Glycerolipid metabolism in Saccharomyces cerevisiae S288C (part 2 of 2)
Subsystem of The Consensus Genome-Scale Metabolic Model of Yeast (hongzhonglu/digital_cell_course), a genome-scale metabolic model of Saccharomyces cerevisiae S288C. It holds 251 reactions and 26 genes.

reaction | equation | compartment | EC | gene rule | PMID
PC (1-16:1, 2-16:1) diacylglycerol (1-18:0, 2-18:1) acyltransferase, ER membrane | diglyceride (1-18:0, 2-18:1) + phosphatidylcholine (1-16:1, 2-16:1) ⇌ triglyceride (1-18:0, 2-18:1, 3-16:1) + 1-acylglycerophosphocholine (16:1) | endoplasmic reticulum membrane | 2.3.1.158 | LRO1 [YNR008W] | 22345606
PC (1-18:1, 2-16:1) diacylglycerol (1-18:0, 2-18:1) acyltransferase, ER membrane | diglyceride (1-18:0, 2-18:1) + phosphatidylcholine (1-18:1, 2-16:1) ⇌ triglyceride (1-18:0, 2-18:1, 3-16:1) + 1-acylglycerophosphocholine (18:1) | endoplasmic reticulum membrane | 2.3.1.158 | LRO1 [YNR008W] | 22345606
PC (1-18:1, 2-18:1) diacylglycerol (1-18:0, 2-18:1) acyltransferase, ER membrane | diglyceride (1-18:0, 2-18:1) + phosphatidylcholine (1-18:1, 2-18:1) ⇌ triglyceride (1-18:0, 2-18:1, 3-18:1) + 1-acylglycerophosphocholine (18:1) | endoplasmic reticulum membrane | 2.3.1.158 | LRO1 [YNR008W] | 22345606
PE (1-16:0, 2-18:1) diacylglycerol (1-18:0, 2-18:1) acyltransferase, ER membrane | diglyceride (1-18:0, 2-18:1) + phosphatidylethanolamine (1-16:0, 2-18:1) ⇌ triglyceride (1-18:0, 2-18:1, 3-18:1) + 1-acylglycerophosphoethanolamine (16:0) | endoplasmic reticulum membrane | 2.3.1.158 | LRO1 [YNR008W] | 22345606
PE (1-16:1, 2-18:1) diacylglycerol (1-18:0, 2-18:1) acyltransferase, ER membrane | diglyceride (1-18:0, 2-18:1) + phosphatidylethanolamine (1-16:1, 2-18:1) ⇌ triglyceride (1-18:0, 2-18:1, 3-18:1) + 1-acylglycerophosphoethanolamine (16:1) | endoplasmic reticulum membrane | 2.3.1.158 | LRO1 [YNR008W] | 22345606
PE (1-18:0, 2-18:1) diacylglycerol (1-18:0, 2-18:1) acyltransferase, ER membrane | diglyceride (1-18:0, 2-18:1) + phosphatidylethanolamine (1-18:0, 2-18:1) ⇌ triglyceride (1-18:0, 2-18:1, 3-18:1) + 1-acylglycerophosphoethanolamine (18:0) | endoplasmic reticulum membrane | 2.3.1.158 | LRO1 [YNR008W] | 22345606
PE (1-18:1, 2-18:1) diacylglycerol (1-18:0, 2-18:1) acyltransferase, ER membrane | diglyceride (1-18:0, 2-18:1) + phosphatidylethanolamine (1-18:1, 2-18:1) ⇌ triglyceride (1-18:0, 2-18:1, 3-18:1) + 1-acylglycerophosphoethanolamine (18:1) | endoplasmic reticulum membrane | 2.3.1.158 | LRO1 [YNR008W] | 22345606
PC (1-16:0, 2-18:1) diacylglycerol (1-18:0, 2-18:1) acyltransferase, ER membrane | diglyceride (1-18:0, 2-18:1) + phosphatidylcholine (1-16:0, 2-18:1) ⇌ triglyceride (1-18:0, 2-18:1, 3-18:1) + 1-acylglycerophosphocholine (16:0) | endoplasmic reticulum membrane | 2.3.1.158 | LRO1 [YNR008W] | 22345606
PC (1-16:1, 2-18:1) diacylglycerol (1-18:0, 2-18:1) acyltransferase, ER membrane | diglyceride (1-18:0, 2-18:1) + phosphatidylcholine (1-16:1, 2-18:1) ⇌ triglyceride (1-18:0, 2-18:1, 3-18:1) + 1-acylglycerophosphocholine (16:1) | endoplasmic reticulum membrane | 2.3.1.158 | LRO1 [YNR008W] | 22345606
PC (1-18:0, 2-18:1) diacylglycerol (1-18:0, 2-18:1) acyltransferase, ER membrane | diglyceride (1-18:0, 2-18:1) + phosphatidylcholine (1-18:0, 2-18:1) ⇌ triglyceride (1-18:0, 2-18:1, 3-18:1) + 1-acylglycerophosphocholine (18:0) | endoplasmic reticulum membrane | 2.3.1.158 | LRO1 [YNR008W] | 22345606
PC (1-18:0, 2-16:1) diacylglycerol (1-18:1, 2-18:1) acyltransferase, ER membrane | diglyceride (1-18:1, 2-18:1) + phosphatidylcholine (1-18:0, 2-16:1) ⇌ triglyceride (1-18:1, 2-18:1, 3-16:1) + 1-acylglycerophosphocholine (18:0) | endoplasmic reticulum membrane | 2.3.1.158 | LRO1 [YNR008W] | 22345606
PE (1-16:0, 2-16:1) diacylglycerol (1-18:1, 2-18:1) acyltransferase, ER membrane | diglyceride (1-18:1, 2-18:1) + phosphatidylethanolamine (1-16:0, 2-16:1) ⇌ triglyceride (1-18:1, 2-18:1, 3-16:1) + 1-acylglycerophosphoethanolamine (16:0) | endoplasmic reticulum membrane | 2.3.1.158 | LRO1 [YNR008W] | 22345606
PE (1-16:1, 2-16:1) diacylglycerol (1-18:1, 2-18:1) acyltransferase, ER membrane | diglyceride (1-18:1, 2-18:1) + phosphatidylethanolamine (1-16:1, 2-16:1) ⇌ triglyceride (1-18:1, 2-18:1, 3-16:1) + 1-acylglycerophosphoethanolamine (16:1) | endoplasmic reticulum membrane | 2.3.1.158 | LRO1 [YNR008W] | 22345606
PE (1-18:0, 2-16:1) diacylglycerol (1-18:1, 2-18:1) acyltransferase, ER membrane | diglyceride (1-18:1, 2-18:1) + phosphatidylethanolamine (1-18:0, 2-16:1) ⇌ triglyceride (1-18:1, 2-18:1, 3-16:1) + 1-acylglycerophosphoethanolamine (18:0) | endoplasmic reticulum membrane | 2.3.1.158 | LRO1 [YNR008W] | 22345606
PE (1-18:1, 2-16:1) diacylglycerol (1-18:1, 2-18:1) acyltransferase, ER membrane | diglyceride (1-18:1, 2-18:1) + phosphatidylethanolamine (1-18:1, 2-16:1) ⇌ triglyceride (1-18:1, 2-18:1, 3-16:1) + 1-acylglycerophosphoethanolamine (18:1) | endoplasmic reticulum membrane | 2.3.1.158 | LRO1 [YNR008W] | 22345606
PC (1-16:0, 2-16:1) diacylglycerol (1-18:1, 2-18:1) acyltransferase, ER membrane | diglyceride (1-18:1, 2-18:1) + phosphatidylcholine (1-16:0, 2-16:1) ⇌ triglyceride (1-18:1, 2-18:1, 3-16:1) + 1-acylglycerophosphocholine (16:0) | endoplasmic reticulum membrane | 2.3.1.158 | LRO1 [YNR008W] | 22345606
PC (1-16:1, 2-16:1) diacylglycerol (1-18:1, 2-18:1) acyltransferase, ER membrane | diglyceride (1-18:1, 2-18:1) + phosphatidylcholine (1-16:1, 2-16:1) ⇌ triglyceride (1-18:1, 2-18:1, 3-16:1) + 1-acylglycerophosphocholine (16:1) | endoplasmic reticulum membrane | 2.3.1.158 | LRO1 [YNR008W] | 22345606
PC (1-18:1, 2-16:1) diacylglycerol (1-18:1, 2-18:1) acyltransferase, ER membrane | diglyceride (1-18:1, 2-18:1) + phosphatidylcholine (1-18:1, 2-16:1) ⇌ triglyceride (1-18:1, 2-18:1, 3-16:1) + 1-acylglycerophosphocholine (18:1) | endoplasmic reticulum membrane | 2.3.1.158 | LRO1 [YNR008W] | 22345606
PC (1-18:1, 2-18:1) diacylglycerol (1-18:1, 2-18:1) acyltransferase, ER membrane | diglyceride (1-18:1, 2-18:1) + phosphatidylcholine (1-18:1, 2-18:1) ⇌ triglyceride (1-18:1, 2-18:1, 3-18:1) + 1-acylglycerophosphocholine (18:1) | endoplasmic reticulum membrane | 2.3.1.158 | LRO1 [YNR008W] | 22345606
PE (1-16:0, 2-18:1) diacylglycerol (1-18:1, 2-18:1) acyltransferase, ER membrane | diglyceride (1-18:1, 2-18:1) + phosphatidylethanolamine (1-16:0, 2-18:1) ⇌ triglyceride (1-18:1, 2-18:1, 3-18:1) + 1-acylglycerophosphoethanolamine (16:0) | endoplasmic reticulum membrane | 2.3.1.158 | LRO1 [YNR008W] | 22345606
PE (1-16:1, 2-18:1) diacylglycerol (1-18:1, 2-18:1) acyltransferase, ER membrane | diglyceride (1-18:1, 2-18:1) + phosphatidylethanolamine (1-16:1, 2-18:1) ⇌ triglyceride (1-18:1, 2-18:1, 3-18:1) + 1-acylglycerophosphoethanolamine (16:1) | endoplasmic reticulum membrane | 2.3.1.158 | LRO1 [YNR008W] | 22345606
PE (1-18:0, 2-18:1) diacylglycerol (1-18:1, 2-18:1) acyltransferase, ER membrane | diglyceride (1-18:1, 2-18:1) + phosphatidylethanolamine (1-18:0, 2-18:1) ⇌ triglyceride (1-18:1, 2-18:1, 3-18:1) + 1-acylglycerophosphoethanolamine (18:0) | endoplasmic reticulum membrane | 2.3.1.158 | LRO1 [YNR008W] | 22345606
PE (1-18:1, 2-18:1) diacylglycerol (1-18:1, 2-18:1) acyltransferase, ER membrane | diglyceride (1-18:1, 2-18:1) + phosphatidylethanolamine (1-18:1, 2-18:1) ⇌ triglyceride (1-18:1, 2-18:1, 3-18:1) + 1-acylglycerophosphoethanolamine (18:1) | endoplasmic reticulum membrane | 2.3.1.158 | LRO1 [YNR008W] | 22345606
PC (1-16:0, 2-18:1) diacylglycerol (1-18:1, 2-18:1) acyltransferase, ER membrane | diglyceride (1-18:1, 2-18:1) + phosphatidylcholine (1-16:0, 2-18:1) ⇌ triglyceride (1-18:1, 2-18:1, 3-18:1) + 1-acylglycerophosphocholine (16:0) | endoplasmic reticulum membrane | 2.3.1.158 | LRO1 [YNR008W] | 22345606
PC (1-16:1, 2-18:1) diacylglycerol (1-18:1, 2-18:1) acyltransferase, ER membrane | diglyceride (1-18:1, 2-18:1) + phosphatidylcholine (1-16:1, 2-18:1) ⇌ triglyceride (1-18:1, 2-18:1, 3-18:1) + 1-acylglycerophosphocholine (16:1) | endoplasmic reticulum membrane | 2.3.1.158 | LRO1 [YNR008W] | 22345606
PC (1-18:0, 2-18:1) diacylglycerol (1-18:1, 2-18:1) acyltransferase, ER membrane | diglyceride (1-18:1, 2-18:1) + phosphatidylcholine (1-18:0, 2-18:1) ⇌ triglyceride (1-18:1, 2-18:1, 3-18:1) + 1-acylglycerophosphocholine (18:0) | endoplasmic reticulum membrane | 2.3.1.158 | LRO1 [YNR008W] | 22345606
glycerol-3-phosphate acyltransferase (18:0), ER membrane | 2 H+ + stearoyl-CoA + glycerol 3-phosphate → CoA + 1-acyl-sn-glycerol 3-phosphate (18:0) | endoplasmic reticulum membrane | 2.3.1.15, 2.3.1.42 | GPT2 [YKR067W] | 22345606
1-acyl-sn-glycerol-3-phosphate acyltransferase (1-18:0, 2-16:1), ER membrane | palmitoleoyl-CoA(4-) + 1-acyl-sn-glycerol 3-phosphate (18:0) → CoA + phosphatidate (1-18:0, 2-16:1) | endoplasmic reticulum membrane | 2.3.1.23, 2.3.1.51 | ALE1 [YOR175C] | 22345606
glycerol-3-phosphate acyltransferase (16:0), lipid particle | glycerol 3-phosphate [lipid particle] + 2 H+ [endoplasmic reticulum membrane] + palmitoyl-CoA [lipid particle] → CoA [lipid particle] + 1-acyl-sn-glycerol 3-phosphate (16:0) [lipid particle] | several | 2.3.1.15, 2.3.1.42 | GPT2 [YKR067W] | 22345606
1-acyl-sn-glycerol-3-phosphate acyltransferase (1-16:0, 2-18:1), lipid particle | oleoyl-CoA + 1-acyl-sn-glycerol 3-phosphate (16:0) → CoA + phosphatidate (1-16:0, 2-18:1) | lipid particle | 2.3.1.51, 3.1.1.3 | SLC1 [YDL052C] or TGL4 [YKR089C] or TGL5 [YOR081C] | 22345606
glycerol-3-phosphate acyltransferase (18:0), lipid particle | glycerol 3-phosphate [lipid particle] + 2 H+ [endoplasmic reticulum membrane] + stearoyl-CoA [lipid particle] → CoA [lipid particle] + 1-acyl-sn-glycerol 3-phosphate (18:0) [lipid particle] | several | 2.3.1.15, 2.3.1.42 | GPT2 [YKR067W] | 22345606
1-acyl-sn-glycerol-3-phosphate acyltransferase (1-18:0, 2-18:1), lipid particle | oleoyl-CoA + 1-acyl-sn-glycerol 3-phosphate (18:0) → CoA + phosphatidate (1-18:0, 2-18:1) | lipid particle | 2.3.1.51, 3.1.1.3 | SLC1 [YDL052C] or TGL4 [YKR089C] or TGL5 [YOR081C] | 22345606
1-acyl-sn-glycerol-3-phosphate acyltransferase (1-16:1, 2-18:1), lipid particle | oleoyl-CoA + 1-acyl-sn-glycerol 3-phosphate (16:1) → CoA + phosphatidate (1-16:1, 2-18:1) | lipid particle | 2.3.1.51, 3.1.1.3 | SLC1 [YDL052C] or TGL4 [YKR089C] or TGL5 [YOR081C] | 22345606
1-acyl-sn-glycerol-3-phosphate acyltransferase (1-18:1, 2-18:1), lipid particle | oleoyl-CoA + 1-acyl-sn-glycerol 3-phosphate (18:1) → CoA + phosphatidate (1-18:1, 2-18:1) | lipid particle | 2.3.1.51, 3.1.1.3 | SLC1 [YDL052C] or TGL4 [YKR089C] or TGL5 [YOR081C] | 22345606
PA phosphatase (1-18:1, 2-18:1), ER membrane | H2O + phosphatidate (1-18:1, 2-18:1) → 2 H+ + phosphate + diglyceride (1-18:1, 2-18:1) | endoplasmic reticulum membrane | 3.1.3.4 | PAH1 [YMR165C] | 22345606
lysoPA phosphatase (16:0), vacuolar membrane | H2O + 1-acyl-sn-glycerol 3-phosphate (16:0) → phosphate + 2 H+ + 1-monoglyceride (16:0) | vacuolar membrane | 3.1.3.4, 3.1.3.81 | DPP1 [YDR284C] | 22345606
lysoPA phosphatase (16:1), vacuolar membrane | H2O + 1-acyl-sn-glycerol 3-phosphate (16:1) → phosphate + 2 H+ + 1-monoglyceride (16:1) | vacuolar membrane | 3.1.3.4, 3.1.3.81 | DPP1 [YDR284C] | 22345606
lysoPA phosphatase (18:0), vacuolar membrane | H2O + 1-acyl-sn-glycerol 3-phosphate (18:0) → phosphate + 2 H+ + 1-monoglyceride (18:0) | vacuolar membrane | 3.1.3.4, 3.1.3.81 | DPP1 [YDR284C] | 22345606
lysoPA phosphatase (18:1), vacuolar membrane | H2O + 1-acyl-sn-glycerol 3-phosphate (18:1) → phosphate + 2 H+ + 1-monoglyceride (18:1) | vacuolar membrane | 3.1.3.4, 3.1.3.81 | DPP1 [YDR284C] | 22345606
TAG lipase (1-16:0, 2-16:1, 3-16:0), lipid particle | triglyceride (1-16:0, 2-16:1, 3-16:0) + H2O → H+ + palmitate + diglyceride (1-16:0, 2-16:1) | lipid particle | 3.1.1.-, 3.1.1.3 | LDH1 [YBR204C] or TGL4 [YKR089C] or TGL3 [YMR313C] or TGL5 [YOR081C] or ATG15 [YCR068W] | 22345606
DAG lipase (1-16:0, 2-16:1), lipid particle | diglyceride (1-16:0, 2-16:1) + H2O → H+ + palmitoleate + 1-monoglyceride (16:0) | lipid particle | 3.1.1.3 | TGL3 [YMR313C] | 22345606
MAG lipase (1-16:0), lipid particle | H2O + 1-monoglyceride (16:0) → H+ + palmitate + glycerol | lipid particle | 3.1.1.23 | YJU3 [YKL094W] | 22345606
TAG lipase (1-16:0, 2-16:1, 3-16:1), lipid particle | triglyceride (1-16:0, 2-16:1, 3-16:1) + H2O → H+ + palmitoleate + diglyceride (1-16:0, 2-16:1) | lipid particle | 3.1.1.-, 3.1.1.3 | LDH1 [YBR204C] or TGL4 [YKR089C] or TGL3 [YMR313C] or TGL5 [YOR081C] | 22345606
TAG lipase (1-16:0, 2-16:1, 3-18:0), lipid particle | triglyceride (1-16:0, 2-16:1, 3-18:0) + H2O → H+ + stearate + diglyceride (1-16:0, 2-16:1) | lipid particle | 3.1.1.-, 3.1.1.3 | LDH1 [YBR204C] or TGL4 [YKR089C] or TGL3 [YMR313C] or TGL5 [YOR081C] | 22345606
TAG lipase (1-16:0, 2-16:1, 3-18:1), lipid particle | triglyceride (1-16:0, 2-16:1, 3-18:1) + H2O → H+ + oleate + diglyceride (1-16:0, 2-16:1) | lipid particle | 3.1.1.-, 3.1.1.3 | LDH1 [YBR204C] or TGL4 [YKR089C] or TGL3 [YMR313C] or TGL5 [YOR081C] | 22345606
TAG lipase (1-16:1, 2-16:1, 3-16:0), lipid particle | triglyceride (1-16:1, 2-16:1, 3-16:0) + H2O → H+ + palmitate + diglyceride (1-16:1, 2-16:1) | lipid particle | 3.1.1.-, 3.1.1.3 | LDH1 [YBR204C] or TGL4 [YKR089C] or TGL3 [YMR313C] or TGL5 [YOR081C] | 22345606
DAG lipase (1-16:1, 2-16:1), lipid particle | diglyceride (1-16:1, 2-16:1) + H2O → H+ + palmitoleate + 1-monoglyceride (16:1) | lipid particle | 3.1.1.3 | ATG15 [YCR068W] or TGL3 [YMR313C] | 22345606
MAG lipase (1-16:1), lipid particle | H2O + 1-monoglyceride (16:1) → H+ + palmitoleate + glycerol | lipid particle | 3.1.1.23 | YJU3 [YKL094W] | 22345606
TAG lipase (1-16:1, 2-16:1, 3-16:1), lipid particle | triglyceride (1-16:1, 2-16:1, 3-16:1) + H2O → H+ + palmitoleate + diglyceride (1-16:1, 2-16:1) | lipid particle | 3.1.1.-, 3.1.1.3 | LDH1 [YBR204C] or TGL4 [YKR089C] or TGL3 [YMR313C] or TGL5 [YOR081C] | 22345606
TAG lipase (1-16:1, 2-16:1, 3-18:0), lipid particle | triglyceride (1-16:1, 2-16:1, 3-18:0) + H2O → H+ + stearate + diglyceride (1-16:1, 2-16:1) | lipid particle | 3.1.1.-, 3.1.1.3 | LDH1 [YBR204C] or TGL4 [YKR089C] or TGL3 [YMR313C] or TGL5 [YOR081C] | 22345606
TAG lipase (1-16:1, 2-16:1, 3-18:1), lipid particle | triglyceride (1-16:1, 2-16:1, 3-18:1) + H2O → H+ + oleate + diglyceride (1-16:1, 2-16:1) | lipid particle | 3.1.1.-, 3.1.1.3 | LDH1 [YBR204C] or TGL4 [YKR089C] or TGL3 [YMR313C] or TGL5 [YOR081C] | 22345606
TAG lipase (1-18:0, 2-16:1, 3-16:0), lipid particle | triglyceride (1-18:0, 2-16:1, 3-16:0) + H2O → H+ + palmitate + diglyceride (1-18:0, 2-16:1) | lipid particle | 3.1.1.-, 3.1.1.3 | LDH1 [YBR204C] or TGL4 [YKR089C] or TGL3 [YMR313C] or TGL5 [YOR081C] | 22345606
DAG lipase (1-18:0, 2-16:1), lipid particle | diglyceride (1-18:0, 2-16:1) + H2O → H+ + palmitoleate + 1-monoglyceride (18:0) | lipid particle | 3.1.1.3 | TGL3 [YMR313C] | 22345606
MAG lipase (1-18:0), lipid particle | H2O + 1-monoglyceride (18:0) → H+ + stearate + glycerol | lipid particle | 3.1.1.23 | YJU3 [YKL094W] | 22345606
TAG lipase (1-18:0, 2-16:1, 3-16:1), lipid particle | triglyceride (1-18:0, 2-16:1, 3-16:1) + H2O → H+ + palmitoleate + diglyceride (1-18:0, 2-16:1) | lipid particle | 3.1.1.-, 3.1.1.3 | LDH1 [YBR204C] or TGL4 [YKR089C] or TGL3 [YMR313C] or TGL5 [YOR081C] | 22345606
TAG lipase (1-18:0, 2-16:1, 3-18:0), lipid particle | triglyceride (1-18:0, 2-16:1, 3-18:0) + H2O → H+ + stearate + diglyceride (1-18:0, 2-16:1) | lipid particle | 3.1.1.-, 3.1.1.3 | LDH1 [YBR204C] or TGL4 [YKR089C] or TGL3 [YMR313C] or TGL5 [YOR081C] | 22345606
TAG lipase (1-18:0, 2-16:1, 3-18:1), lipid particle | triglyceride (1-18:0, 2-16:1, 3-18:1) + H2O → H+ + oleate + diglyceride (1-18:0, 2-16:1) | lipid particle | 3.1.1.-, 3.1.1.3 | LDH1 [YBR204C] or TGL4 [YKR089C] or TGL3 [YMR313C] or TGL5 [YOR081C] | 22345606
TAG lipase (1-18:1, 2-16:1, 3-16:0), lipid particle | triglyceride (1-18:1, 2-16:1, 3-16:0) + H2O → H+ + palmitate + diglyceride (1-18:1, 2-16:1) | lipid particle | 3.1.1.-, 3.1.1.3 | LDH1 [YBR204C] or TGL4 [YKR089C] or TGL3 [YMR313C] or TGL5 [YOR081C] | 22345606
DAG lipase (1-18:1, 2-16:1), lipid particle | diglyceride (1-18:1, 2-16:1) + H2O → H+ + palmitoleate + 1-monoglyceride (18:1) | lipid particle | 3.1.1.3 | TGL3 [YMR313C] | 22345606
MAG lipase (1-18:1), lipid particle | H2O + 1-monoglyceride (18:1) → H+ + oleate + glycerol | lipid particle | 3.1.1.23 | YJU3 [YKL094W] | 22345606
TAG lipase (1-18:1, 2-16:1, 3-16:1), lipid particle | triglyceride (1-18:1, 2-16:1, 3-16:1) + H2O → H+ + palmitoleate + diglyceride (1-18:1, 2-16:1) | lipid particle | 3.1.1.-, 3.1.1.3 | LDH1 [YBR204C] or TGL4 [YKR089C] or TGL3 [YMR313C] or TGL5 [YOR081C] | 22345606
TAG lipase (1-18:1, 2-16:1, 3-18:0), lipid particle | triglyceride (1-18:1, 2-16:1, 3-18:0) + H2O → H+ + stearate + diglyceride (1-18:1, 2-16:1) | lipid particle | 3.1.1.-, 3.1.1.3 | LDH1 [YBR204C] or TGL4 [YKR089C] or TGL3 [YMR313C] or TGL5 [YOR081C] | 22345606
TAG lipase (1-18:1, 2-16:1, 3-18:1), lipid particle | triglyceride (1-18:1, 2-16:1, 3-18:1) + H2O → H+ + oleate + diglyceride (1-18:1, 2-16:1) | lipid particle | 3.1.1.-, 3.1.1.3 | LDH1 [YBR204C] or TGL4 [YKR089C] or TGL3 [YMR313C] or TGL5 [YOR081C] | 22345606
TAG lipase (1-16:0, 2-18:1, 3-16:0), lipid particle | triglyceride (1-16:0, 2-18:1, 3-16:0) + H2O → H+ + palmitate + diglyceride (1-16:0, 2-18:1) | lipid particle | 3.1.1.-, 3.1.1.3 | LDH1 [YBR204C] or TGL4 [YKR089C] or TGL3 [YMR313C] or TGL5 [YOR081C] | 22345606
DAG lipase (1-16:0, 2-18:1), lipid particle | diglyceride (1-16:0, 2-18:1) + H2O → H+ + oleate + 1-monoglyceride (16:0) | lipid particle | 3.1.1.3 | TGL3 [YMR313C] | 22345606
TAG lipase (1-16:0, 2-18:1, 3-16:1), lipid particle | triglyceride (1-16:0, 2-18:1, 3-16:1) + H2O → H+ + palmitoleate + diglyceride (1-16:0, 2-18:1) | lipid particle | 3.1.1.-, 3.1.1.3 | LDH1 [YBR204C] or TGL4 [YKR089C] or TGL3 [YMR313C] or TGL5 [YOR081C] | 22345606
TAG lipase (1-16:0, 2-18:1, 3-18:0), lipid particle | triglyceride (1-16:0, 2-18:1, 3-18:0) + H2O → H+ + stearate + diglyceride (1-16:0, 2-18:1) | lipid particle | 3.1.1.-, 3.1.1.3 | LDH1 [YBR204C] or TGL4 [YKR089C] or TGL3 [YMR313C] or TGL5 [YOR081C] | 22345606
TAG lipase (1-16:0, 2-18:1, 3-18:1), lipid particle | triglyceride (1-16:0, 2-18:1, 3-18:1) + H2O → H+ + oleate + diglyceride (1-16:0, 2-18:1) | lipid particle | 3.1.1.-, 3.1.1.3 | LDH1 [YBR204C] or TGL4 [YKR089C] or TGL3 [YMR313C] or TGL5 [YOR081C] | 22345606
TAG lipase (1-16:1, 2-18:1, 3-16:0), lipid particle | triglyceride (1-16:1, 2-18:1, 3-16:0) + H2O → H+ + palmitate + diglyceride (1-16:1, 2-18:1) | lipid particle | 3.1.1.-, 3.1.1.3 | LDH1 [YBR204C] or TGL4 [YKR089C] or TGL3 [YMR313C] or TGL5 [YOR081C] | 22345606
DAG lipase (1-16:1, 2-18:1), lipid particle | diglyceride (1-16:1, 2-18:1) + H2O → H+ + oleate + 1-monoglyceride (16:1) | lipid particle | 3.1.1.3 | TGL3 [YMR313C] | 22345606
TAG lipase (1-16:1, 2-18:1, 3-16:1), lipid particle | triglyceride (1-16:1, 2-18:1, 3-16:1) + H2O → H+ + palmitoleate + diglyceride (1-16:1, 2-18:1) | lipid particle | 3.1.1.-, 3.1.1.3 | LDH1 [YBR204C] or TGL4 [YKR089C] or TGL3 [YMR313C] or TGL5 [YOR081C] | 22345606
TAG lipase (1-16:1, 2-18:1, 3-18:0), lipid particle | triglyceride (1-16:1, 2-18:1, 3-18:0) + H2O → H+ + stearate + diglyceride (1-16:1, 2-18:1) | lipid particle | 3.1.1.-, 3.1.1.3 | LDH1 [YBR204C] or TGL4 [YKR089C] or TGL3 [YMR313C] or TGL5 [YOR081C] | 22345606
TAG lipase (1-16:1, 2-18:1, 3-18:1), lipid particle | triglyceride (1-16:1, 2-18:1, 3-18:1) + H2O → H+ + oleate + diglyceride (1-16:1, 2-18:1) | lipid particle | 3.1.1.-, 3.1.1.3 | LDH1 [YBR204C] or TGL4 [YKR089C] or TGL3 [YMR313C] or TGL5 [YOR081C] | 22345606
TAG lipase (1-18:0, 2-18:1, 3-16:0), lipid particle | triglyceride (1-18:0, 2-18:1, 3-16:0) + H2O → H+ + palmitate + diglyceride (1-18:0, 2-18:1) | lipid particle | 3.1.1.-, 3.1.1.3 | LDH1 [YBR204C] or TGL4 [YKR089C] or TGL3 [YMR313C] or TGL5 [YOR081C] | 22345606
DAG lipase (1-18:0, 2-18:1), lipid particle | diglyceride (1-18:0, 2-18:1) + H2O → H+ + oleate + 1-monoglyceride (18:0) | lipid particle | 3.1.1.3 | TGL3 [YMR313C] | 22345606
TAG lipase (1-18:0, 2-18:1, 3-16:1), lipid particle | triglyceride (1-18:0, 2-18:1, 3-16:1) + H2O → H+ + palmitoleate + diglyceride (1-18:0, 2-18:1) | lipid particle | 3.1.1.-, 3.1.1.3 | LDH1 [YBR204C] or TGL4 [YKR089C] or TGL3 [YMR313C] or TGL5 [YOR081C] | 22345606
TAG lipase (1-18:0, 2-18:1, 3-18:0), lipid particle | triglyceride (1-18:0, 2-18:1, 3-18:0) + H2O → H+ + stearate + diglyceride (1-18:0, 2-18:1) | lipid particle | 3.1.1.-, 3.1.1.3 | LDH1 [YBR204C] or TGL4 [YKR089C] or TGL3 [YMR313C] or TGL5 [YOR081C] | 22345606
TAG lipase (1-18:0, 2-18:1, 3-18:1), lipid particle | triglyceride (1-18:0, 2-18:1, 3-18:1) + H2O → H+ + oleate + diglyceride (1-18:0, 2-18:1) | lipid particle | 3.1.1.-, 3.1.1.3 | LDH1 [YBR204C] or TGL4 [YKR089C] or TGL3 [YMR313C] or TGL5 [YOR081C] | 22345606
TAG lipase (1-18:1, 2-18:1, 3-16:0), lipid particle | triglyceride (1-18:1, 2-18:1, 3-16:0) + H2O → H+ + palmitate + diglyceride (1-18:1, 2-18:1) | lipid particle | 3.1.1.-, 3.1.1.3 | LDH1 [YBR204C] or TGL4 [YKR089C] or TGL3 [YMR313C] or TGL5 [YOR081C] | 22345606
DAG lipase (1-18:1, 2-18:1), lipid particle | diglyceride (1-18:1, 2-18:1) + H2O → H+ + oleate + 1-monoglyceride (18:1) | lipid particle | 3.1.1.3 | TGL3 [YMR313C] | 22345606
TAG lipase (1-18:1, 2-18:1, 3-16:1), lipid particle | triglyceride (1-18:1, 2-18:1, 3-16:1) + H2O → H+ + palmitoleate + diglyceride (1-18:1, 2-18:1) | lipid particle | 3.1.1.-, 3.1.1.3 | LDH1 [YBR204C] or TGL4 [YKR089C] or TGL3 [YMR313C] or TGL5 [YOR081C] | 22345606
TAG lipase (1-18:1, 2-18:1, 3-18:0), lipid particle | triglyceride (1-18:1, 2-18:1, 3-18:0) + H2O → H+ + stearate + diglyceride (1-18:1, 2-18:1) | lipid particle | 3.1.1.-, 3.1.1.3 | LDH1 [YBR204C] or TGL4 [YKR089C] or TGL3 [YMR313C] or TGL5 [YOR081C] | 22345606
TAG lipase (1-18:1, 2-18:1, 3-18:1), lipid particle | triglyceride (1-18:1, 2-18:1, 3-18:1) + H2O → H+ + oleate + diglyceride (1-18:1, 2-18:1) | lipid particle | 3.1.1.-, 3.1.1.3 | LDH1 [YBR204C] or TGL4 [YKR089C] or TGL3 [YMR313C] or TGL5 [YOR081C] | 22345606
PC phospholipase A2 (1-16:0, 2-16:1), lipid particle | H2O + phosphatidylcholine (1-16:0, 2-16:1) → H+ + palmitoleate + 1-acylglycerophosphocholine (16:0) | lipid particle | 3.1.1.3 | TGL4 [YKR089C] | 22345606
PC phospholipase A2 (1-16:1, 2-16:1), lipid particle | H2O + phosphatidylcholine (1-16:1, 2-16:1) → H+ + palmitoleate + 1-acylglycerophosphocholine (16:1) | lipid particle | 3.1.1.3 | TGL4 [YKR089C] | 22345606
PC phospholipase A2 (1-18:0, 2-16:1), lipid particle | H2O + phosphatidylcholine (1-18:0, 2-16:1) → H+ + palmitoleate + 1-acylglycerophosphocholine (18:0) | lipid particle | 3.1.1.3 | TGL4 [YKR089C] | 22345606
PC phospholipase A2 (1-18:1, 2-16:1), lipid particle | H2O + phosphatidylcholine (1-18:1, 2-16:1) → H+ + palmitoleate + 1-acylglycerophosphocholine (18:1) | lipid particle | 3.1.1.3 | TGL4 [YKR089C] | 22345606
PC phospholipase A2 (1-16:0, 2-18:1), lipid particle | H2O + phosphatidylcholine (1-16:0, 2-18:1) → H+ + oleate + 1-acylglycerophosphocholine (16:0) | lipid particle | 3.1.1.3 | TGL4 [YKR089C] | 22345606
PC phospholipase A2 (1-16:1, 2-18:1), lipid particle | H2O + phosphatidylcholine (1-16:1, 2-18:1) → H+ + oleate + 1-acylglycerophosphocholine (16:1) | lipid particle | 3.1.1.3 | TGL4 [YKR089C] | 22345606
PC phospholipase A2 (1-18:0, 2-18:1), lipid particle | H2O + phosphatidylcholine (1-18:0, 2-18:1) → H+ + oleate + 1-acylglycerophosphocholine (18:0) | lipid particle | 3.1.1.3 | TGL4 [YKR089C] | 22345606
PC phospholipase A2 (1-18:1, 2-18:1), lipid particle | H2O + phosphatidylcholine (1-18:1, 2-18:1) → H+ + oleate + 1-acylglycerophosphocholine (18:1) | lipid particle | 3.1.1.3 | TGL4 [YKR089C] | 22345606
PE phospholipase A2 (1-16:0, 2-16:1), lipid particle | H2O + phosphatidylethanolamine (1-16:0, 2-16:1) → H+ + palmitoleate + 1-acylglycerophosphoethanolamine (16:0) | lipid particle | 3.1.1.3 | TGL4 [YKR089C] | 22345606
lysoPE (1-16:0) oleoyl-CoA acyltransferase, lipid particle | oleoyl-CoA + 1-acylglycerophosphoethanolamine (16:0) → CoA + phosphatidylethanolamine (1-16:0, 2-18:1) | lipid particle | 3.1.1.3 | TGL3 [YMR313C] | 20016004
PE phospholipase A2 (1-16:0, 2-18:1), lipid particle | H2O + phosphatidylethanolamine (1-16:0, 2-18:1) → H+ + oleate + 1-acylglycerophosphoethanolamine (16:0) | lipid particle | 3.1.1.3 | TGL4 [YKR089C] | 22345606
PE phospholipase A2 (1-16:1, 2-16:1), lipid particle | H2O + phosphatidylethanolamine (1-16:1, 2-16:1) → H+ + palmitoleate + 1-acylglycerophosphoethanolamine (16:1) | lipid particle | 3.1.1.3 | TGL4 [YKR089C] | 22345606
lysoPE (1-16:1) oleoyl-CoA acyltransferase, lipid particle | oleoyl-CoA + 1-acylglycerophosphoethanolamine (16:1) → CoA + phosphatidylethanolamine (1-16:1, 2-18:1) | lipid particle | 3.1.1.3 | TGL3 [YMR313C] | 20016004
PE phospholipase A2 (1-16:1, 2-18:1), lipid particle | H2O + phosphatidylethanolamine (1-16:1, 2-18:1) → H+ + oleate + 1-acylglycerophosphoethanolamine (16:1) | lipid particle | 3.1.1.3 | TGL4 [YKR089C] | 22345606
PE phospholipase A2 (1-18:0, 2-16:1), lipid particle | H2O + phosphatidylethanolamine (1-18:0, 2-16:1) → H+ + palmitoleate + 1-acylglycerophosphoethanolamine (18:0) | lipid particle | 3.1.1.3 | TGL4 [YKR089C] | 22345606
lysoPE (1-18:0) oleoyl-CoA acyltransferase, lipid particle | oleoyl-CoA + 1-acylglycerophosphoethanolamine (18:0) → CoA + phosphatidylethanolamine (1-18:0, 2-18:1) | lipid particle | 3.1.1.3 | TGL3 [YMR313C] | 20016004
PE phospholipase A2 (1-18:0, 2-18:1), lipid particle | H2O + phosphatidylethanolamine (1-18:0, 2-18:1) → H+ + oleate + 1-acylglycerophosphoethanolamine (18:0) | lipid particle | 3.1.1.3 | TGL4 [YKR089C] | 22345606
PE phospholipase A2 (1-18:1, 2-16:1), lipid particle | H2O + phosphatidylethanolamine (1-18:1, 2-16:1) → H+ + palmitoleate + 1-acylglycerophosphoethanolamine (18:1) | lipid particle | 3.1.1.3 | TGL4 [YKR089C] | 22345606
lysoPE (1-18:1) oleoyl-CoA acyltransferase, lipid particle | oleoyl-CoA + 1-acylglycerophosphoethanolamine (18:1) → CoA + phosphatidylethanolamine (1-18:1, 2-18:1) | lipid particle | 3.1.1.3 | TGL3 [YMR313C] | 20016004
PE phospholipase A2 (1-18:1, 2-18:1), lipid particle | H2O + phosphatidylethanolamine (1-18:1, 2-18:1) → H+ + oleate + 1-acylglycerophosphoethanolamine (18:1) | lipid particle | 3.1.1.3 | TGL4 [YKR089C] | 22345606
PA kinase (1-16:0, 2-16:1), Golgi membrane | phosphatidate (1-16:0, 2-16:1) + H+ + ATP ⇌ ADP + 1,2-diacylglycerol 3-diphosphate (1-16:0, 2-16:1) | Golgi membrane | - | - | -
PA kinase (1-16:1, 2-16:1), Golgi membrane | phosphatidate (1-16:1, 2-16:1) + H+ + ATP ⇌ ADP + 1,2-diacylglycerol 3-diphosphate (1-16:1, 2-16:1) | Golgi membrane | - | - | -
PA kinase (1-18:0, 2-16:1), Golgi membrane | phosphatidate (1-18:0, 2-16:1) + H+ + ATP ⇌ ADP + 1,2-diacylglycerol 3-diphosphate (1-18:0, 2-16:1) | Golgi membrane | - | - | -
PA kinase (1-18:1, 2-16:1), Golgi membrane | phosphatidate (1-18:1, 2-16:1) + H+ + ATP ⇌ ADP + 1,2-diacylglycerol 3-diphosphate (1-18:1, 2-16:1) | Golgi membrane | - | - | -
PA kinase (1-16:0, 2-18:1), Golgi membrane | phosphatidate (1-16:0, 2-18:1) + H+ + ATP ⇌ ADP + 1,2-diacylglycerol 3-diphosphate (1-16:0, 2-18:1) | Golgi membrane | - | - | -
PA kinase (1-16:1, 2-18:1), Golgi membrane | phosphatidate (1-16:1, 2-18:1) + H+ + ATP ⇌ ADP + 1,2-diacylglycerol 3-diphosphate (1-16:1, 2-18:1) | Golgi membrane | - | - | -
PA kinase (1-18:0, 2-18:1), Golgi membrane | phosphatidate (1-18:0, 2-18:1) + H+ + ATP ⇌ ADP + 1,2-diacylglycerol 3-diphosphate (1-18:0, 2-18:1) | Golgi membrane | - | - | -
PA kinase (1-18:1, 2-18:1), Golgi membrane | phosphatidate (1-18:1, 2-18:1) + H+ + ATP ⇌ ADP + 1,2-diacylglycerol 3-diphosphate (1-18:1, 2-18:1) | Golgi membrane | - | - | -
acyl-CoA:sn-glycerol-3-phosphate 1-O-acyltransferase | Acyl-CoA + 1-acyl-sn-glycerol 3-phosphate ⇌ CoA + 1,2-diacyl-sn-glycerol 3-phosphate | endoplasmic reticulum | 2.3.1.51 | ICT1 [YLR099C] or LOA1 [YPR139C] | -
D-Glyceraldehyde:NAD+ oxidoreductase | D-glyceraldehyde + H2O + NAD ⇌ 2 H+ + NADH + D-Glycerate | cytoplasm | 1.2.1.3 | HFD1 [YMR110C] | -
Glycerol-2-phosphate phosphohydrolase | H2O + glycerol 2-phosphate(2-) → glycerol + phosphate | cytoplasm | 3.1.3.19 | - | -
glycerol-1-phosphate phosphohydrolase | H2O + glycerol 1-phosphate → glycerol + phosphate | cytoplasm | - | GPP1 [YIL053W] or GPP2 [YER062C] | -
PA phosphatase (1-16:0, 2-16:1), vacuolar membrane | phosphatidate (1-16:0, 2-16:1) + H2O → phosphate + diglyceride (1-16:0, 2-16:1) + 2 H+ | vacuolar membrane | 3.1.3.4, 3.1.3.81 | DPP1 [YDR284C] | 22345606
PA phosphatase (1-16:0, 2-18:1), vacuolar membrane | H2O + phosphatidate (1-16:0, 2-18:1) → phosphate + diglyceride (1-16:0, 2-18:1) + 2 H+ | vacuolar membrane | 3.1.3.4, 3.1.3.81 | DPP1 [YDR284C] | 22345606
PA phosphatase (1-16:1, 2-16:1), vacuolar membrane | H2O + phosphatidate (1-16:1, 2-16:1) → phosphate + diglyceride (1-16:1, 2-16:1) + 2 H+ | vacuolar membrane | 3.1.3.4, 3.1.3.81 | DPP1 [YDR284C] | 22345606
PA phosphatase (1-16:1, 2-18:1), vacuolar membrane | H2O + phosphatidate (1-16:1, 2-18:1) → phosphate + diglyceride (1-16:1, 2-18:1) + 2 H+ | vacuolar membrane | 3.1.3.4, 3.1.3.81 | DPP1 [YDR284C] | 22345606
PA phosphatase (1-18:0, 2-16:1), vacuolar membrane | H2O + phosphatidate (1-18:0, 2-16:1) → phosphate + diglyceride (1-18:0, 2-16:1) + 2 H+ | vacuolar membrane | 3.1.3.4, 3.1.3.81 | DPP1 [YDR284C] | 22345606
PA phosphatase (1-18:0, 2-18:1), vacuolar membrane | H2O + phosphatidate (1-18:0, 2-18:1) → phosphate + diglyceride (1-18:0, 2-18:1) + 2 H+ | vacuolar membrane | 3.1.3.4, 3.1.3.81 | DPP1 [YDR284C] | 22345606
PA phosphatase (1-18:1, 2-16:1), vacuolar membrane | H2O + phosphatidate (1-18:1, 2-16:1) → phosphate + diglyceride (1-18:1, 2-16:1) + 2 H+ | vacuolar membrane | 3.1.3.4, 3.1.3.81 | DPP1 [YDR284C] | 22345606
PA phosphatase (1-18:1, 2-18:1), vacuolar membrane | H2O + phosphatidate (1-18:1, 2-18:1) → phosphate + diglyceride (1-18:1, 2-18:1) + 2 H+ | vacuolar membrane | 3.1.3.4, 3.1.3.81 | DPP1 [YDR284C] | 22345606
DGPP phosphatase (1-16:0, 2-16:1), vacuolar membrane | H2O + 1,2-diacylglycerol 3-diphosphate (1-16:0, 2-16:1) → phosphatidate (1-16:0, 2-16:1) + phosphate + 2 H+ | vacuolar membrane | 3.1.3.4, 3.1.3.81 | DPP1 [YDR284C] | 22345606
PA kinase (1-16:0, 2-16:1), vacuolar membrane | phosphatidate (1-16:0, 2-16:1) + H+ + ATP ⇌ ADP + 1,2-diacylglycerol 3-diphosphate (1-16:0, 2-16:1) | vacuolar membrane | - | - | -
DGPP phosphatase (1-16:1, 2-16:1), vacuolar membrane | H2O + 1,2-diacylglycerol 3-diphosphate (1-16:1, 2-16:1) → phosphate + phosphatidate (1-16:1, 2-16:1) + 2 H+ | vacuolar membrane | 3.1.3.4, 3.1.3.81 | DPP1 [YDR284C] | 22345606
PA kinase (1-16:1, 2-16:1), vacuolar membrane | phosphatidate (1-16:1, 2-16:1) + H+ + ATP ⇌ ADP + 1,2-diacylglycerol 3-diphosphate (1-16:1, 2-16:1) | vacuolar membrane | - | - | -
DGPP phosphatase (1-18:0, 2-16:1), vacuolar membrane | H2O + 1,2-diacylglycerol 3-diphosphate (1-18:0, 2-16:1) → phosphate + phosphatidate (1-18:0, 2-16:1) + 2 H+ | vacuolar membrane | 3.1.3.4, 3.1.3.81 | DPP1 [YDR284C] | 22345606
PA kinase (1-18:0, 2-16:1), vacuolar membrane | phosphatidate (1-18:0, 2-16:1) + H+ + ATP ⇌ ADP + 1,2-diacylglycerol 3-diphosphate (1-18:0, 2-16:1) | vacuolar membrane | - | - | -
DGPP phosphatase (1-18:1, 2-16:1), vacuolar membrane | H2O + 1,2-diacylglycerol 3-diphosphate (1-18:1, 2-16:1) → phosphate + phosphatidate (1-18:1, 2-16:1) + 2 H+ | vacuolar membrane | 3.1.3.4, 3.1.3.81 | DPP1 [YDR284C] | 22345606
PA kinase (1-18:1, 2-16:1), vacuolar membrane | phosphatidate (1-18:1, 2-16:1) + H+ + ATP ⇌ ADP + 1,2-diacylglycerol 3-diphosphate (1-18:1, 2-16:1) | vacuolar membrane | - | - | -
DGPP phosphatase (1-16:0, 2-18:1), vacuolar membrane | H2O + 1,2-diacylglycerol 3-diphosphate (1-16:0, 2-18:1) → phosphate + phosphatidate (1-16:0, 2-18:1) + 2 H+ | vacuolar membrane | 3.1.3.4, 3.1.3.81 | DPP1 [YDR284C] | 22345606
PA kinase (1-16:0, 2-18:1), vacuolar membrane | phosphatidate (1-16:0, 2-18:1) + H+ + ATP ⇌ ADP + 1,2-diacylglycerol 3-diphosphate (1-16:0, 2-18:1) | vacuolar membrane | - | - | -
DGPP phosphatase (1-16:1, 2-18:1), vacuolar membrane | H2O + 1,2-diacylglycerol 3-diphosphate (1-16:1, 2-18:1) → phosphate + phosphatidate (1-16:1, 2-18:1) + 2 H+ | vacuolar membrane | 3.1.3.4, 3.1.3.81 | DPP1 [YDR284C] | 22345606
PA kinase (1-16:1, 2-18:1), vacuolar membrane | phosphatidate (1-16:1, 2-18:1) + H+ + ATP ⇌ ADP + 1,2-diacylglycerol 3-diphosphate (1-16:1, 2-18:1) | vacuolar membrane | - | - | -
DGPP phosphatase (1-18:0, 2-18:1), vacuolar membrane | H2O + 1,2-diacylglycerol 3-diphosphate (1-18:0, 2-18:1) → phosphate + phosphatidate (1-18:0, 2-18:1) + 2 H+ | vacuolar membrane | 3.1.3.4, 3.1.3.81 | DPP1 [YDR284C] | 22345606
PA kinase (1-18:0, 2-18:1), vacuolar membrane | phosphatidate (1-18:0, 2-18:1) + H+ + ATP ⇌ ADP + 1,2-diacylglycerol 3-diphosphate (1-18:0, 2-18:1) | vacuolar membrane | - | - | -
DGPP phosphatase (1-18:1, 2-18:1), vacuolar membrane | H2O + 1,2-diacylglycerol 3-diphosphate (1-18:1, 2-18:1) → phosphate + phosphatidate (1-18:1, 2-18:1) + 2 H+ | vacuolar membrane | 3.1.3.4, 3.1.3.81 | DPP1 [YDR284C] | 22345606
PA kinase (1-18:1, 2-18:1), vacuolar membrane | phosphatidate (1-18:1, 2-18:1) + H+ + ATP ⇌ ADP + 1,2-diacylglycerol 3-diphosphate (1-18:1, 2-18:1) | vacuolar membrane | - | - | -